ME_matrix_GlcAer_WT (opencobra/cobratoolbox): Reactions with no subsystem (part 19 of 494)
Organism: an organism or community that the file does not name
61636 reactions.

- MeT_23S_1835 + amet + b3758_RNA_1 <-> b3758_RNA_1_MeT_23S_1835. b3758_RNA_1_modif_1, no gene assigned.
- b3758_RNA_1_MeT_23S_1835 -> MeT_23S_1835_inact + S-Adenosyl-L-homocysteine + b3758_RNA_2 + H+. b3758_RNA_1_modif_2, no gene assigned.
- MeT_23S_1835 + amet + b3758_v1_RNA_1 <-> b3758_v1_RNA_1_MeT_23S_1835. b3758_v1_RNA_1_modif_1, no gene assigned.
- b3758_v1_RNA_1_MeT_23S_1835 -> MeT_23S_1835_inact + S-Adenosyl-L-homocysteine + b3758_v1_RNA_2 + H+. b3758_v1_RNA_1_modif_2, no gene assigned.
- MeT_23S_1835 + amet + b3854_RNA_1 <-> b3854_RNA_1_MeT_23S_1835. b3854_RNA_1_modif_1, no gene assigned.
- b3854_RNA_1_MeT_23S_1835 -> MeT_23S_1835_inact + S-Adenosyl-L-homocysteine + b3854_RNA_2 + H+. b3854_RNA_1_modif_2, no gene assigned.
- MeT_23S_1835 + amet + b3970_RNA_1 <-> b3970_RNA_1_MeT_23S_1835. b3970_RNA_1_modif_1, no gene assigned.
- b3970_RNA_1_MeT_23S_1835 -> MeT_23S_1835_inact + S-Adenosyl-L-homocysteine + b3970_RNA_2 + H+. b3970_RNA_1_modif_2, no gene assigned.
- MeT_23S_1835 + amet + b3970_v1_RNA_1 <-> b3970_v1_RNA_1_MeT_23S_1835. b3970_v1_RNA_1_modif_1, no gene assigned.
- b3970_v1_RNA_1_MeT_23S_1835 -> MeT_23S_1835_inact + S-Adenosyl-L-homocysteine + b3970_v1_RNA_2 + H+. b3970_v1_RNA_1_modif_2, no gene assigned.
- MeT_23S_1835 + amet + b4009_RNA_1 <-> b4009_RNA_1_MeT_23S_1835. b4009_RNA_1_modif_1, no gene assigned.
- b4009_RNA_1_MeT_23S_1835 -> MeT_23S_1835_inact + S-Adenosyl-L-homocysteine + b4009_RNA_2 + H+. b4009_RNA_1_modif_2, no gene assigned.
- MeT_23S_1835 + MeT_23S_1835_Prot_min_slack + 100000 MeT_23S_1835_Prot_max_slack ->. DM_MeT_23S_1835, no gene assigned.
- MeT_23S_1618 + amet + b0204_v1_RNA <-> b0204_v1_RNA_MeT_23S_1618. b0204_v1_RNA_modif_1, no gene assigned.
- b0204_v1_RNA_MeT_23S_1618 -> MeT_23S_1618_inact + S-Adenosyl-L-homocysteine + b0204_v1_RNA_1 + H+. b0204_v1_RNA_modif_2, no gene assigned.
- MeT_23S_1618 + amet + b2589_v1_RNA <-> b2589_v1_RNA_MeT_23S_1618. b2589_v1_RNA_modif_1, no gene assigned.
- b2589_v1_RNA_MeT_23S_1618 -> MeT_23S_1618_inact + S-Adenosyl-L-homocysteine + b2589_v1_RNA_1 + H+. b2589_v1_RNA_modif_2, no gene assigned.
- MeT_23S_1618 + amet + b3275_RNA <-> b3275_RNA_MeT_23S_1618. b3275_RNA_modif_1, no gene assigned.
- b3275_RNA_MeT_23S_1618 -> MeT_23S_1618_inact + S-Adenosyl-L-homocysteine + b3275_RNA_1 + H+. b3275_RNA_modif_2, no gene assigned.
- MeT_23S_1618 + amet + b3275_v1_RNA <-> b3275_v1_RNA_MeT_23S_1618. b3275_v1_RNA_modif_1, no gene assigned.
- b3275_v1_RNA_MeT_23S_1618 -> MeT_23S_1618_inact + S-Adenosyl-L-homocysteine + b3275_v1_RNA_1 + H+. b3275_v1_RNA_modif_2, no gene assigned.
- MeT_23S_1618 + amet + b3758_RNA <-> b3758_RNA_MeT_23S_1618. b3758_RNA_modif_1, no gene assigned.
- b3758_RNA_MeT_23S_1618 -> MeT_23S_1618_inact + S-Adenosyl-L-homocysteine + b3758_RNA_1 + H+. b3758_RNA_modif_2, no gene assigned.
- MeT_23S_1618 + amet + b3758_v1_RNA <-> b3758_v1_RNA_MeT_23S_1618. b3758_v1_RNA_modif_1, no gene assigned.
- b3758_v1_RNA_MeT_23S_1618 -> MeT_23S_1618_inact + S-Adenosyl-L-homocysteine + b3758_v1_RNA_1 + H+. b3758_v1_RNA_modif_2, no gene assigned.
- MeT_23S_1618 + amet + b3854_RNA <-> b3854_RNA_MeT_23S_1618. b3854_RNA_modif_1, no gene assigned.
- b3854_RNA_MeT_23S_1618 -> MeT_23S_1618_inact + S-Adenosyl-L-homocysteine + b3854_RNA_1 + H+. b3854_RNA_modif_2, no gene assigned.
- MeT_23S_1618 + amet + b3970_RNA <-> b3970_RNA_MeT_23S_1618. b3970_RNA_modif_1, no gene assigned.
- b3970_RNA_MeT_23S_1618 -> MeT_23S_1618_inact + S-Adenosyl-L-homocysteine + b3970_RNA_1 + H+. b3970_RNA_modif_2, no gene assigned.
- MeT_23S_1618 + amet + b3970_v1_RNA <-> b3970_v1_RNA_MeT_23S_1618. b3970_v1_RNA_modif_1, no gene assigned.
- b3970_v1_RNA_MeT_23S_1618 -> MeT_23S_1618_inact + S-Adenosyl-L-homocysteine + b3970_v1_RNA_1 + H+. b3970_v1_RNA_modif_2, no gene assigned.
- MeT_23S_1618 + amet + b4009_RNA <-> b4009_RNA_MeT_23S_1618. b4009_RNA_modif_1, no gene assigned.
- b4009_RNA_MeT_23S_1618 -> MeT_23S_1618_inact + S-Adenosyl-L-homocysteine + b4009_RNA_1 + H+. b4009_RNA_modif_2, no gene assigned.
- MeT_23S_1618 + MeT_23S_1618_Prot_min_slack + 100000 MeT_23S_1618_Prot_max_slack ->. DM_MeT_23S_1618, no gene assigned.
- RsmC_mono + amet + b2591_RNA <-> b2591_RNA_RsmC_mono. b2591_RNA_modif_1, no gene assigned.
- b2591_RNA_RsmC_mono -> RsmC_mono_inact + S-Adenosyl-L-homocysteine + b2591_RNA_1 + H+. b2591_RNA_modif_2, no gene assigned.
- RsmC_mono_inact -> RsmC_mono + RsmC_mono_Prot_min_slack + RsmC_mono_Prot_max_slack. RsmC_mono_RECYCL, no gene assigned.
- RsmC_mono + amet + b0201_RNA <-> b0201_RNA_RsmC_mono. b0201_RNA_modif_1, no gene assigned.
- b0201_RNA_RsmC_mono -> RsmC_mono_inact + S-Adenosyl-L-homocysteine + b0201_RNA_1 + H+. b0201_RNA_modif_2, no gene assigned.
- MeT_16S_1402 + 2 amet + b0201_RNA_1 <-> b0201_RNA_1_MeT_16S_1402. b0201_RNA_1_modif_1, no gene assigned.
- b0201_RNA_1_MeT_16S_1402 -> MeT_16S_1402_inact + 2 S-Adenosyl-L-homocysteine + b0201_RNA_2 + 2 H+. b0201_RNA_1_modif_2, no gene assigned.
- MeT_16S_1402_inact -> MeT_16S_1402 + MeT_16S_1402_Prot_min_slack + MeT_16S_1402_Prot_max_slack. MeT_16S_1402_RECYCL, no gene assigned.
- MeT_16S_1402 + 2 amet + b0201_v1_RNA_1 <-> b0201_v1_RNA_1_MeT_16S_1402. b0201_v1_RNA_1_modif_1, no gene assigned.
- b0201_v1_RNA_1_MeT_16S_1402 -> MeT_16S_1402_inact + 2 S-Adenosyl-L-homocysteine + b0201_v1_RNA_2 + 2 H+. b0201_v1_RNA_1_modif_2, no gene assigned.
- MeT_16S_1407 + amet + b0201_v1_RNA_2 <-> b0201_v1_RNA_2_MeT_16S_1407. b0201_v1_RNA_2_modif_1, no gene assigned.
- b0201_v1_RNA_2_MeT_16S_1407 -> MeT_16S_1407_inact + S-Adenosyl-L-homocysteine + b0201_v1_RNA_3 + H+. b0201_v1_RNA_2_modif_2, no gene assigned.
- MeT_16S_1407_inact -> MeT_16S_1407 + MeT_16S_1407_Prot_min_slack + MeT_16S_1407_Prot_max_slack. MeT_16S_1407_RECYCL, no gene assigned.
- MeT_16S_1407 + amet + b0201_RNA_2 <-> b0201_RNA_2_MeT_16S_1407. b0201_RNA_2_modif_1, no gene assigned.
- b0201_RNA_2_MeT_16S_1407 -> MeT_16S_1407_inact + S-Adenosyl-L-homocysteine + b0201_RNA_3 + H+. b0201_RNA_2_modif_2, no gene assigned.
- YggJ_mono + amet + b0201_RNA_3 <-> b0201_RNA_3_YggJ_mono. b0201_RNA_3_modif_1, no gene assigned.
- b0201_RNA_3_YggJ_mono -> YggJ_mono_inact + S-Adenosyl-L-homocysteine + b0201_RNA_4 + H+. b0201_RNA_3_modif_2, no gene assigned.
- YggJ_mono_inact -> YggJ_mono + YggJ_mono_Prot_min_slack + YggJ_mono_Prot_max_slack. YggJ_mono_RECYCL, no gene assigned.
- YggJ_mono + amet + b0201_v1_RNA_3 <-> b0201_v1_RNA_3_YggJ_mono. b0201_v1_RNA_3_modif_1, no gene assigned.
- b0201_v1_RNA_3_YggJ_mono -> YggJ_mono_inact + S-Adenosyl-L-homocysteine + b0201_v1_RNA_4 + H+. b0201_v1_RNA_3_modif_2, no gene assigned.
- MeT_16S_1516 + amet + b0201_v1_RNA_4 <-> b0201_v1_RNA_4_MeT_16S_1516. b0201_v1_RNA_4_modif_1, no gene assigned.
- b0201_v1_RNA_4_MeT_16S_1516 -> MeT_16S_1516_inact + S-Adenosyl-L-homocysteine + b0201_v1_RNA_5 + H+. b0201_v1_RNA_4_modif_2, no gene assigned.
- MeT_16S_1516_inact -> MeT_16S_1516 + MeT_16S_1516_Prot_min_slack + MeT_16S_1516_Prot_max_slack. MeT_16S_1516_RECYCL, no gene assigned.
- MeT_16S_1516 + amet + b0201_RNA_4 <-> b0201_RNA_4_MeT_16S_1516. b0201_RNA_4_modif_1, no gene assigned.
- b0201_RNA_4_MeT_16S_1516 -> MeT_16S_1516_inact + S-Adenosyl-L-homocysteine + b0201_RNA_5 + H+. b0201_RNA_4_modif_2, no gene assigned.
- KsgA_mono + 2 amet + b0201_RNA_5 <-> b0201_RNA_5_KsgA_mono. b0201_RNA_5_modif_1, no gene assigned.
- b0201_RNA_5_KsgA_mono -> KsgA_mono_inact + 2 S-Adenosyl-L-homocysteine + b0201_RNA_6 + 2 H+. b0201_RNA_5_modif_2, no gene assigned.
- KsgA_mono_inact -> KsgA_mono + KsgA_mono_Prot_min_slack + KsgA_mono_Prot_max_slack. KsgA_mono_RECYCL, no gene assigned.
- KsgA_mono + 2 amet + b0201_RNA_6 <-> b0201_RNA_6_KsgA_mono. b0201_RNA_6_modif_1, no gene assigned.
- b0201_RNA_6_KsgA_mono -> KsgA_mono_inact + 2 S-Adenosyl-L-homocysteine + b0201_RNA_7 + 2 H+. b0201_RNA_6_modif_2, no gene assigned.
- RsuA_mono + b0201_RNA_7 <-> b0201_RNA_7_RsuA_mono. b0201_RNA_7_modif_1, no gene assigned.
- b0201_RNA_7_RsuA_mono -> RsuA_mono_inact + b0201_RNA_8. b0201_RNA_7_modif_2, no gene assigned.
- RsuA_mono_inact -> RsuA_mono + RsuA_mono_Prot_min_slack + RsuA_mono_Prot_max_slack. RsuA_mono_RECYCL, no gene assigned.
- RsuA_mono + b0201_v1_RNA_7 <-> b0201_v1_RNA_7_RsuA_mono. b0201_v1_RNA_7_modif_1, no gene assigned.
- b0201_v1_RNA_7_RsuA_mono -> RsuA_mono_inact + b0201_v1_RNA_8. b0201_v1_RNA_7_modif_2, no gene assigned.
- MeT_16S_527 + amet + b0201_v1_RNA_8 <-> b0201_v1_RNA_8_MeT_16S_527. b0201_v1_RNA_8_modif_1, no gene assigned.
- b0201_v1_RNA_8_MeT_16S_527 -> MeT_16S_527_inact + S-Adenosyl-L-homocysteine + b0201_v1_RNA_9 + H+. b0201_v1_RNA_8_modif_2, no gene assigned.
- MeT_16S_527_inact -> MeT_16S_527 + MeT_16S_527_Prot_min_slack + MeT_16S_527_Prot_max_slack. MeT_16S_527_RECYCL, no gene assigned.
- MeT_16S_527 + amet + b0201_RNA_8 <-> b0201_RNA_8_MeT_16S_527. b0201_RNA_8_modif_1, no gene assigned.
- b0201_RNA_8_MeT_16S_527 -> MeT_16S_527_inact + S-Adenosyl-L-homocysteine + b0201_RNA_9 + H+. b0201_RNA_8_modif_2, no gene assigned.
- MeT_16S_966 + amet + b0201_RNA_9 <-> b0201_RNA_9_MeT_16S_966. b0201_RNA_9_modif_1, no gene assigned.
- b0201_RNA_9_MeT_16S_966 -> MeT_16S_966_inact + S-Adenosyl-L-homocysteine + b0201_RNA_10 + H+. b0201_RNA_9_modif_2, no gene assigned.
- MeT_16S_966_inact -> MeT_16S_966 + MeT_16S_966_Prot_min_slack + MeT_16S_966_Prot_max_slack. MeT_16S_966_RECYCL, no gene assigned.
- MeT_16S_966 + amet + b0201_v1_RNA_9 <-> b0201_v1_RNA_9_MeT_16S_966. b0201_v1_RNA_9_modif_1, no gene assigned.
- b0201_v1_RNA_9_MeT_16S_966 -> MeT_16S_966_inact + S-Adenosyl-L-homocysteine + b0201_v1_RNA_10 + H+. b0201_v1_RNA_9_modif_2, no gene assigned.
- RsmB_mono + amet + b0201_v1_RNA_10 <-> b0201_v1_RNA_10_RsmB_mono. b0201_v1_RNA_10_modif_1, no gene assigned.
- b0201_v1_RNA_10_RsmB_mono -> RsmB_mono_inact + S-Adenosyl-L-homocysteine + H+ + rrsH. b0201_v1_RNA_10_modif_2, no gene assigned.
- RsmB_mono_inact -> RsmB_mono + RsmB_mono_Prot_min_slack + RsmB_mono_Prot_max_slack. RsmB_mono_RECYCL, no gene assigned.
- RsmB_mono + amet + b0201_RNA_10 <-> b0201_RNA_10_RsmB_mono. b0201_RNA_10_modif_1, no gene assigned.
- b0201_RNA_10_RsmB_mono -> RsmB_mono_inact + S-Adenosyl-L-homocysteine + H+ + rrsH. b0201_RNA_10_modif_2, no gene assigned.
- rrsH -> 16S_rRNA. 16S_rRNA_FORM7, no gene assigned.
- RsmB_mono + amet + b2591_RNA_10 <-> b2591_RNA_10_RsmB_mono. b2591_RNA_10_modif_1, no gene assigned.
- b2591_RNA_10_RsmB_mono -> RsmB_mono_inact + S-Adenosyl-L-homocysteine + H+ + rrsG. b2591_RNA_10_modif_2, no gene assigned.
- rrsG -> 16S_rRNA. 16S_rRNA_FORM6, no gene assigned.
- RsmB_mono + amet + b2591_v1_RNA_10 <-> b2591_v1_RNA_10_RsmB_mono. b2591_v1_RNA_10_modif_1, no gene assigned.
- b2591_v1_RNA_10_RsmB_mono -> RsmB_mono_inact + S-Adenosyl-L-homocysteine + H+ + rrsG. b2591_v1_RNA_10_modif_2, no gene assigned.
- RsmB_mono + amet + b3278_RNA_10 <-> b3278_RNA_10_RsmB_mono. b3278_RNA_10_modif_1, no gene assigned.
- b3278_RNA_10_RsmB_mono -> RsmB_mono_inact + S-Adenosyl-L-homocysteine + H+ + rrsD. b3278_RNA_10_modif_2, no gene assigned.
- rrsD -> 16S_rRNA. 16S_rRNA_FORM4, no gene assigned.
- RsmB_mono + amet + b3278_v1_RNA_10 <-> b3278_v1_RNA_10_RsmB_mono. b3278_v1_RNA_10_modif_1, no gene assigned.
- b3278_v1_RNA_10_RsmB_mono -> RsmB_mono_inact + S-Adenosyl-L-homocysteine + H+ + rrsD. b3278_v1_RNA_10_modif_2, no gene assigned.
- RsmB_mono + amet + b3756_RNA_10 <-> b3756_RNA_10_RsmB_mono. b3756_RNA_10_modif_1, no gene assigned.
- b3756_RNA_10_RsmB_mono -> RsmB_mono_inact + S-Adenosyl-L-homocysteine + H+ + rrsC. b3756_RNA_10_modif_2, no gene assigned.
- rrsC -> 16S_rRNA. 16S_rRNA_FORM3, no gene assigned.
- RsmB_mono + amet + b3756_v1_RNA_10 <-> b3756_v1_RNA_10_RsmB_mono. b3756_v1_RNA_10_modif_1, no gene assigned.
- b3756_v1_RNA_10_RsmB_mono -> RsmB_mono_inact + S-Adenosyl-L-homocysteine + H+ + rrsC. b3756_v1_RNA_10_modif_2, no gene assigned.
- RsmB_mono + amet + b3851_RNA_10 <-> b3851_RNA_10_RsmB_mono. b3851_RNA_10_modif_1, no gene assigned.
- b3851_RNA_10_RsmB_mono -> RsmB_mono_inact + S-Adenosyl-L-homocysteine + H+ + rrsA. b3851_RNA_10_modif_2, no gene assigned.
- rrsA -> 16S_rRNA. 16S_rRNA_FORM1, no gene assigned.
- RsmB_mono + amet + b3968_RNA_10 <-> b3968_RNA_10_RsmB_mono. b3968_RNA_10_modif_1, no gene assigned.
- b3968_RNA_10_RsmB_mono -> RsmB_mono_inact + S-Adenosyl-L-homocysteine + H+ + rrsB. b3968_RNA_10_modif_2, no gene assigned.
- rrsB -> 16S_rRNA. 16S_rRNA_FORM2, no gene assigned.
- RsmB_mono + amet + b3968_v1_RNA_10 <-> b3968_v1_RNA_10_RsmB_mono. b3968_v1_RNA_10_modif_1, no gene assigned.
- b3968_v1_RNA_10_RsmB_mono -> RsmB_mono_inact + S-Adenosyl-L-homocysteine + H+ + rrsB. b3968_v1_RNA_10_modif_2, no gene assigned.
- RsmB_mono + amet + b4007_RNA_10 <-> b4007_RNA_10_RsmB_mono. b4007_RNA_10_modif_1, no gene assigned.
- b4007_RNA_10_RsmB_mono -> RsmB_mono_inact + S-Adenosyl-L-homocysteine + H+ + rrsE. b4007_RNA_10_modif_2, no gene assigned.
- rrsE -> 16S_rRNA. 16S_rRNA_FORM5, no gene assigned.
- RsmB_mono + RsmB_mono_Prot_min_slack + 100000 RsmB_mono_Prot_max_slack ->. DM_RsmB_mono, no gene assigned.
- MeT_16S_966 + amet + b2591_RNA_9 <-> b2591_RNA_9_MeT_16S_966. b2591_RNA_9_modif_1, no gene assigned.
- b2591_RNA_9_MeT_16S_966 -> MeT_16S_966_inact + S-Adenosyl-L-homocysteine + b2591_RNA_10 + H+. b2591_RNA_9_modif_2, no gene assigned.
- MeT_16S_966 + amet + b2591_v1_RNA_9 <-> b2591_v1_RNA_9_MeT_16S_966. b2591_v1_RNA_9_modif_1, no gene assigned.
- b2591_v1_RNA_9_MeT_16S_966 -> MeT_16S_966_inact + S-Adenosyl-L-homocysteine + b2591_v1_RNA_10 + H+. b2591_v1_RNA_9_modif_2, no gene assigned.
- MeT_16S_966 + amet + b3278_RNA_9 <-> b3278_RNA_9_MeT_16S_966. b3278_RNA_9_modif_1, no gene assigned.
- b3278_RNA_9_MeT_16S_966 -> MeT_16S_966_inact + S-Adenosyl-L-homocysteine + b3278_RNA_10 + H+. b3278_RNA_9_modif_2, no gene assigned.
- MeT_16S_966 + amet + b3278_v1_RNA_9 <-> b3278_v1_RNA_9_MeT_16S_966. b3278_v1_RNA_9_modif_1, no gene assigned.
- b3278_v1_RNA_9_MeT_16S_966 -> MeT_16S_966_inact + S-Adenosyl-L-homocysteine + b3278_v1_RNA_10 + H+. b3278_v1_RNA_9_modif_2, no gene assigned.
- MeT_16S_966 + amet + b3756_RNA_9 <-> b3756_RNA_9_MeT_16S_966. b3756_RNA_9_modif_1, no gene assigned.
- b3756_RNA_9_MeT_16S_966 -> MeT_16S_966_inact + S-Adenosyl-L-homocysteine + b3756_RNA_10 + H+. b3756_RNA_9_modif_2, no gene assigned.
- MeT_16S_966 + amet + b3756_v1_RNA_9 <-> b3756_v1_RNA_9_MeT_16S_966. b3756_v1_RNA_9_modif_1, no gene assigned.
- b3756_v1_RNA_9_MeT_16S_966 -> MeT_16S_966_inact + S-Adenosyl-L-homocysteine + b3756_v1_RNA_10 + H+. b3756_v1_RNA_9_modif_2, no gene assigned.
- MeT_16S_966 + amet + b3851_RNA_9 <-> b3851_RNA_9_MeT_16S_966. b3851_RNA_9_modif_1, no gene assigned.
- b3851_RNA_9_MeT_16S_966 -> MeT_16S_966_inact + S-Adenosyl-L-homocysteine + b3851_RNA_10 + H+. b3851_RNA_9_modif_2, no gene assigned.
- MeT_16S_966 + amet + b3968_RNA_9 <-> b3968_RNA_9_MeT_16S_966. b3968_RNA_9_modif_1, no gene assigned.
- b3968_RNA_9_MeT_16S_966 -> MeT_16S_966_inact + S-Adenosyl-L-homocysteine + b3968_RNA_10 + H+. b3968_RNA_9_modif_2, no gene assigned.
- MeT_16S_966 + amet + b3968_v1_RNA_9 <-> b3968_v1_RNA_9_MeT_16S_966. b3968_v1_RNA_9_modif_1, no gene assigned.
- b3968_v1_RNA_9_MeT_16S_966 -> MeT_16S_966_inact + S-Adenosyl-L-homocysteine + b3968_v1_RNA_10 + H+. b3968_v1_RNA_9_modif_2, no gene assigned.
- MeT_16S_966 + amet + b4007_RNA_9 <-> b4007_RNA_9_MeT_16S_966. b4007_RNA_9_modif_1, no gene assigned.
- b4007_RNA_9_MeT_16S_966 -> MeT_16S_966_inact + S-Adenosyl-L-homocysteine + b4007_RNA_10 + H+. b4007_RNA_9_modif_2, no gene assigned.
- MeT_16S_966 + MeT_16S_966_Prot_min_slack + 100000 MeT_16S_966_Prot_max_slack ->. DM_MeT_16S_966, no gene assigned.
- MeT_16S_527 + amet + b2591_RNA_8 <-> b2591_RNA_8_MeT_16S_527. b2591_RNA_8_modif_1, no gene assigned.
- b2591_RNA_8_MeT_16S_527 -> MeT_16S_527_inact + S-Adenosyl-L-homocysteine + b2591_RNA_9 + H+. b2591_RNA_8_modif_2, no gene assigned.
- MeT_16S_527 + amet + b2591_v1_RNA_8 <-> b2591_v1_RNA_8_MeT_16S_527. b2591_v1_RNA_8_modif_1, no gene assigned.
- b2591_v1_RNA_8_MeT_16S_527 -> MeT_16S_527_inact + S-Adenosyl-L-homocysteine + b2591_v1_RNA_9 + H+. b2591_v1_RNA_8_modif_2, no gene assigned.
- MeT_16S_527 + amet + b3278_RNA_8 <-> b3278_RNA_8_MeT_16S_527. b3278_RNA_8_modif_1, no gene assigned.
- b3278_RNA_8_MeT_16S_527 -> MeT_16S_527_inact + S-Adenosyl-L-homocysteine + b3278_RNA_9 + H+. b3278_RNA_8_modif_2, no gene assigned.
- MeT_16S_527 + amet + b3278_v1_RNA_8 <-> b3278_v1_RNA_8_MeT_16S_527. b3278_v1_RNA_8_modif_1, no gene assigned.
- b3278_v1_RNA_8_MeT_16S_527 -> MeT_16S_527_inact + S-Adenosyl-L-homocysteine + b3278_v1_RNA_9 + H+. b3278_v1_RNA_8_modif_2, no gene assigned.
- MeT_16S_527 + amet + b3756_RNA_8 <-> b3756_RNA_8_MeT_16S_527. b3756_RNA_8_modif_1, no gene assigned.
- b3756_RNA_8_MeT_16S_527 -> MeT_16S_527_inact + S-Adenosyl-L-homocysteine + b3756_RNA_9 + H+. b3756_RNA_8_modif_2, no gene assigned.
- MeT_16S_527 + amet + b3756_v1_RNA_8 <-> b3756_v1_RNA_8_MeT_16S_527. b3756_v1_RNA_8_modif_1, no gene assigned.
- b3756_v1_RNA_8_MeT_16S_527 -> MeT_16S_527_inact + S-Adenosyl-L-homocysteine + b3756_v1_RNA_9 + H+. b3756_v1_RNA_8_modif_2, no gene assigned.
- MeT_16S_527 + amet + b3851_RNA_8 <-> b3851_RNA_8_MeT_16S_527. b3851_RNA_8_modif_1, no gene assigned.
- b3851_RNA_8_MeT_16S_527 -> MeT_16S_527_inact + S-Adenosyl-L-homocysteine + b3851_RNA_9 + H+. b3851_RNA_8_modif_2, no gene assigned.
- MeT_16S_527 + amet + b3968_RNA_8 <-> b3968_RNA_8_MeT_16S_527. b3968_RNA_8_modif_1, no gene assigned.
- b3968_RNA_8_MeT_16S_527 -> MeT_16S_527_inact + S-Adenosyl-L-homocysteine + b3968_RNA_9 + H+. b3968_RNA_8_modif_2, no gene assigned.
- MeT_16S_527 + amet + b3968_v1_RNA_8 <-> b3968_v1_RNA_8_MeT_16S_527. b3968_v1_RNA_8_modif_1, no gene assigned.
- b3968_v1_RNA_8_MeT_16S_527 -> MeT_16S_527_inact + S-Adenosyl-L-homocysteine + b3968_v1_RNA_9 + H+. b3968_v1_RNA_8_modif_2, no gene assigned.
- MeT_16S_527 + amet + b4007_RNA_8 <-> b4007_RNA_8_MeT_16S_527. b4007_RNA_8_modif_1, no gene assigned.
- b4007_RNA_8_MeT_16S_527 -> MeT_16S_527_inact + S-Adenosyl-L-homocysteine + b4007_RNA_9 + H+. b4007_RNA_8_modif_2, no gene assigned.
- MeT_16S_527 + MeT_16S_527_Prot_min_slack + 100000 MeT_16S_527_Prot_max_slack ->. DM_MeT_16S_527, no gene assigned.
- RsuA_mono + b2591_RNA_7 <-> b2591_RNA_7_RsuA_mono. b2591_RNA_7_modif_1, no gene assigned.
- b2591_RNA_7_RsuA_mono -> RsuA_mono_inact + b2591_RNA_8. b2591_RNA_7_modif_2, no gene assigned.
- RsuA_mono + b2591_v1_RNA_7 <-> b2591_v1_RNA_7_RsuA_mono. b2591_v1_RNA_7_modif_1, no gene assigned.
- b2591_v1_RNA_7_RsuA_mono -> RsuA_mono_inact + b2591_v1_RNA_8. b2591_v1_RNA_7_modif_2, no gene assigned.
- RsuA_mono + b3278_RNA_7 <-> b3278_RNA_7_RsuA_mono. b3278_RNA_7_modif_1, no gene assigned.
- b3278_RNA_7_RsuA_mono -> RsuA_mono_inact + b3278_RNA_8. b3278_RNA_7_modif_2, no gene assigned.
- RsuA_mono + b3278_v1_RNA_7 <-> b3278_v1_RNA_7_RsuA_mono. b3278_v1_RNA_7_modif_1, no gene assigned.
- b3278_v1_RNA_7_RsuA_mono -> RsuA_mono_inact + b3278_v1_RNA_8. b3278_v1_RNA_7_modif_2, no gene assigned.
- RsuA_mono + b3756_RNA_7 <-> b3756_RNA_7_RsuA_mono. b3756_RNA_7_modif_1, no gene assigned.
- b3756_RNA_7_RsuA_mono -> RsuA_mono_inact + b3756_RNA_8. b3756_RNA_7_modif_2, no gene assigned.
- RsuA_mono + b3756_v1_RNA_7 <-> b3756_v1_RNA_7_RsuA_mono. b3756_v1_RNA_7_modif_1, no gene assigned.
- b3756_v1_RNA_7_RsuA_mono -> RsuA_mono_inact + b3756_v1_RNA_8. b3756_v1_RNA_7_modif_2, no gene assigned.
- RsuA_mono + b3851_RNA_7 <-> b3851_RNA_7_RsuA_mono. b3851_RNA_7_modif_1, no gene assigned.
- b3851_RNA_7_RsuA_mono -> RsuA_mono_inact + b3851_RNA_8. b3851_RNA_7_modif_2, no gene assigned.
- RsuA_mono + b3968_RNA_7 <-> b3968_RNA_7_RsuA_mono. b3968_RNA_7_modif_1, no gene assigned.
- b3968_RNA_7_RsuA_mono -> RsuA_mono_inact + b3968_RNA_8. b3968_RNA_7_modif_2, no gene assigned.
- RsuA_mono + b3968_v1_RNA_7 <-> b3968_v1_RNA_7_RsuA_mono. b3968_v1_RNA_7_modif_1, no gene assigned.
- b3968_v1_RNA_7_RsuA_mono -> RsuA_mono_inact + b3968_v1_RNA_8. b3968_v1_RNA_7_modif_2, no gene assigned.
- RsuA_mono + b4007_RNA_7 <-> b4007_RNA_7_RsuA_mono. b4007_RNA_7_modif_1, no gene assigned.
- b4007_RNA_7_RsuA_mono -> RsuA_mono_inact + b4007_RNA_8. b4007_RNA_7_modif_2, no gene assigned.
- RsuA_mono + RsuA_mono_Prot_min_slack + 100000 RsuA_mono_Prot_max_slack ->. DM_RsuA_mono, no gene assigned.
- KsgA_mono + 2 amet + b0201_v1_RNA_5 <-> b0201_v1_RNA_5_KsgA_mono. b0201_v1_RNA_5_modif_1, no gene assigned.
- b0201_v1_RNA_5_KsgA_mono -> KsgA_mono_inact + 2 S-Adenosyl-L-homocysteine + b0201_v1_RNA_6 + 2 H+. b0201_v1_RNA_5_modif_2, no gene assigned.
- KsgA_mono + 2 amet + b0201_v1_RNA_6 <-> b0201_v1_RNA_6_KsgA_mono. b0201_v1_RNA_6_modif_1, no gene assigned.
- b0201_v1_RNA_6_KsgA_mono -> KsgA_mono_inact + 2 S-Adenosyl-L-homocysteine + b0201_v1_RNA_7 + 2 H+. b0201_v1_RNA_6_modif_2, no gene assigned.
- KsgA_mono + 2 amet + b2591_RNA_5 <-> b2591_RNA_5_KsgA_mono. b2591_RNA_5_modif_1, no gene assigned.
- b2591_RNA_5_KsgA_mono -> KsgA_mono_inact + 2 S-Adenosyl-L-homocysteine + b2591_RNA_6 + 2 H+. b2591_RNA_5_modif_2, no gene assigned.
- KsgA_mono + 2 amet + b2591_RNA_6 <-> b2591_RNA_6_KsgA_mono. b2591_RNA_6_modif_1, no gene assigned.
- b2591_RNA_6_KsgA_mono -> KsgA_mono_inact + 2 S-Adenosyl-L-homocysteine + b2591_RNA_7 + 2 H+. b2591_RNA_6_modif_2, no gene assigned.
- KsgA_mono + 2 amet + b2591_v1_RNA_5 <-> b2591_v1_RNA_5_KsgA_mono. b2591_v1_RNA_5_modif_1, no gene assigned.
- b2591_v1_RNA_5_KsgA_mono -> KsgA_mono_inact + 2 S-Adenosyl-L-homocysteine + b2591_v1_RNA_6 + 2 H+. b2591_v1_RNA_5_modif_2, no gene assigned.
- KsgA_mono + 2 amet + b2591_v1_RNA_6 <-> b2591_v1_RNA_6_KsgA_mono. b2591_v1_RNA_6_modif_1, no gene assigned.
- b2591_v1_RNA_6_KsgA_mono -> KsgA_mono_inact + 2 S-Adenosyl-L-homocysteine + b2591_v1_RNA_7 + 2 H+. b2591_v1_RNA_6_modif_2, no gene assigned.
- KsgA_mono + 2 amet + b3278_RNA_5 <-> b3278_RNA_5_KsgA_mono. b3278_RNA_5_modif_1, no gene assigned.
- b3278_RNA_5_KsgA_mono -> KsgA_mono_inact + 2 S-Adenosyl-L-homocysteine + b3278_RNA_6 + 2 H+. b3278_RNA_5_modif_2, no gene assigned.
- KsgA_mono + 2 amet + b3278_RNA_6 <-> b3278_RNA_6_KsgA_mono. b3278_RNA_6_modif_1, no gene assigned.
- b3278_RNA_6_KsgA_mono -> KsgA_mono_inact + 2 S-Adenosyl-L-homocysteine + b3278_RNA_7 + 2 H+. b3278_RNA_6_modif_2, no gene assigned.
- KsgA_mono + 2 amet + b3278_v1_RNA_5 <-> b3278_v1_RNA_5_KsgA_mono. b3278_v1_RNA_5_modif_1, no gene assigned.
- b3278_v1_RNA_5_KsgA_mono -> KsgA_mono_inact + 2 S-Adenosyl-L-homocysteine + b3278_v1_RNA_6 + 2 H+. b3278_v1_RNA_5_modif_2, no gene assigned.
- KsgA_mono + 2 amet + b3278_v1_RNA_6 <-> b3278_v1_RNA_6_KsgA_mono. b3278_v1_RNA_6_modif_1, no gene assigned.
- b3278_v1_RNA_6_KsgA_mono -> KsgA_mono_inact + 2 S-Adenosyl-L-homocysteine + b3278_v1_RNA_7 + 2 H+. b3278_v1_RNA_6_modif_2, no gene assigned.
- KsgA_mono + 2 amet + b3756_RNA_5 <-> b3756_RNA_5_KsgA_mono. b3756_RNA_5_modif_1, no gene assigned.
- b3756_RNA_5_KsgA_mono -> KsgA_mono_inact + 2 S-Adenosyl-L-homocysteine + b3756_RNA_6 + 2 H+. b3756_RNA_5_modif_2, no gene assigned.
- KsgA_mono + 2 amet + b3756_RNA_6 <-> b3756_RNA_6_KsgA_mono. b3756_RNA_6_modif_1, no gene assigned.
- b3756_RNA_6_KsgA_mono -> KsgA_mono_inact + 2 S-Adenosyl-L-homocysteine + b3756_RNA_7 + 2 H+. b3756_RNA_6_modif_2, no gene assigned.
- KsgA_mono + 2 amet + b3756_v1_RNA_5 <-> b3756_v1_RNA_5_KsgA_mono. b3756_v1_RNA_5_modif_1, no gene assigned.
- b3756_v1_RNA_5_KsgA_mono -> KsgA_mono_inact + 2 S-Adenosyl-L-homocysteine + b3756_v1_RNA_6 + 2 H+. b3756_v1_RNA_5_modif_2, no gene assigned.
- KsgA_mono + 2 amet + b3756_v1_RNA_6 <-> b3756_v1_RNA_6_KsgA_mono. b3756_v1_RNA_6_modif_1, no gene assigned.
- b3756_v1_RNA_6_KsgA_mono -> KsgA_mono_inact + 2 S-Adenosyl-L-homocysteine + b3756_v1_RNA_7 + 2 H+. b3756_v1_RNA_6_modif_2, no gene assigned.
- KsgA_mono + 2 amet + b3851_RNA_5 <-> b3851_RNA_5_KsgA_mono. b3851_RNA_5_modif_1, no gene assigned.
- b3851_RNA_5_KsgA_mono -> KsgA_mono_inact + 2 S-Adenosyl-L-homocysteine + b3851_RNA_6 + 2 H+. b3851_RNA_5_modif_2, no gene assigned.
- KsgA_mono + 2 amet + b3851_RNA_6 <-> b3851_RNA_6_KsgA_mono. b3851_RNA_6_modif_1, no gene assigned.
- b3851_RNA_6_KsgA_mono -> KsgA_mono_inact + 2 S-Adenosyl-L-homocysteine + b3851_RNA_7 + 2 H+. b3851_RNA_6_modif_2, no gene assigned.
- KsgA_mono + 2 amet + b3968_RNA_5 <-> b3968_RNA_5_KsgA_mono. b3968_RNA_5_modif_1, no gene assigned.
- b3968_RNA_5_KsgA_mono -> KsgA_mono_inact + 2 S-Adenosyl-L-homocysteine + b3968_RNA_6 + 2 H+. b3968_RNA_5_modif_2, no gene assigned.
- KsgA_mono + 2 amet + b3968_RNA_6 <-> b3968_RNA_6_KsgA_mono. b3968_RNA_6_modif_1, no gene assigned.
- b3968_RNA_6_KsgA_mono -> KsgA_mono_inact + 2 S-Adenosyl-L-homocysteine + b3968_RNA_7 + 2 H+. b3968_RNA_6_modif_2, no gene assigned.
- KsgA_mono + 2 amet + b3968_v1_RNA_5 <-> b3968_v1_RNA_5_KsgA_mono. b3968_v1_RNA_5_modif_1, no gene assigned.
- b3968_v1_RNA_5_KsgA_mono -> KsgA_mono_inact + 2 S-Adenosyl-L-homocysteine + b3968_v1_RNA_6 + 2 H+. b3968_v1_RNA_5_modif_2, no gene assigned.
- KsgA_mono + 2 amet + b3968_v1_RNA_6 <-> b3968_v1_RNA_6_KsgA_mono. b3968_v1_RNA_6_modif_1, no gene assigned.
- b3968_v1_RNA_6_KsgA_mono -> KsgA_mono_inact + 2 S-Adenosyl-L-homocysteine + b3968_v1_RNA_7 + 2 H+. b3968_v1_RNA_6_modif_2, no gene assigned.
- KsgA_mono + 2 amet + b4007_RNA_5 <-> b4007_RNA_5_KsgA_mono. b4007_RNA_5_modif_1, no gene assigned.
- b4007_RNA_5_KsgA_mono -> KsgA_mono_inact + 2 S-Adenosyl-L-homocysteine + b4007_RNA_6 + 2 H+. b4007_RNA_5_modif_2, no gene assigned.
- KsgA_mono + 2 amet + b4007_RNA_6 <-> b4007_RNA_6_KsgA_mono. b4007_RNA_6_modif_1, no gene assigned.
- b4007_RNA_6_KsgA_mono -> KsgA_mono_inact + 2 S-Adenosyl-L-homocysteine + b4007_RNA_7 + 2 H+. b4007_RNA_6_modif_2, no gene assigned.
- KsgA_mono + KsgA_mono_Prot_min_slack + 100000 KsgA_mono_Prot_max_slack ->. DM_KsgA_mono, no gene assigned.
- MeT_16S_1516 + amet + b2591_RNA_4 <-> b2591_RNA_4_MeT_16S_1516. b2591_RNA_4_modif_1, no gene assigned.
- b2591_RNA_4_MeT_16S_1516 -> MeT_16S_1516_inact + S-Adenosyl-L-homocysteine + b2591_RNA_5 + H+. b2591_RNA_4_modif_2, no gene assigned.
- MeT_16S_1516 + amet + b2591_v1_RNA_4 <-> b2591_v1_RNA_4_MeT_16S_1516. b2591_v1_RNA_4_modif_1, no gene assigned.
- b2591_v1_RNA_4_MeT_16S_1516 -> MeT_16S_1516_inact + S-Adenosyl-L-homocysteine + b2591_v1_RNA_5 + H+. b2591_v1_RNA_4_modif_2, no gene assigned.
- MeT_16S_1516 + amet + b3278_RNA_4 <-> b3278_RNA_4_MeT_16S_1516. b3278_RNA_4_modif_1, no gene assigned.
- b3278_RNA_4_MeT_16S_1516 -> MeT_16S_1516_inact + S-Adenosyl-L-homocysteine + b3278_RNA_5 + H+. b3278_RNA_4_modif_2, no gene assigned.
- MeT_16S_1516 + amet + b3278_v1_RNA_4 <-> b3278_v1_RNA_4_MeT_16S_1516. b3278_v1_RNA_4_modif_1, no gene assigned.
- b3278_v1_RNA_4_MeT_16S_1516 -> MeT_16S_1516_inact + S-Adenosyl-L-homocysteine + b3278_v1_RNA_5 + H+. b3278_v1_RNA_4_modif_2, no gene assigned.
- MeT_16S_1516 + amet + b3756_RNA_4 <-> b3756_RNA_4_MeT_16S_1516. b3756_RNA_4_modif_1, no gene assigned.
- b3756_RNA_4_MeT_16S_1516 -> MeT_16S_1516_inact + S-Adenosyl-L-homocysteine + b3756_RNA_5 + H+. b3756_RNA_4_modif_2, no gene assigned.
- MeT_16S_1516 + amet + b3756_v1_RNA_4 <-> b3756_v1_RNA_4_MeT_16S_1516. b3756_v1_RNA_4_modif_1, no gene assigned.
- b3756_v1_RNA_4_MeT_16S_1516 -> MeT_16S_1516_inact + S-Adenosyl-L-homocysteine + b3756_v1_RNA_5 + H+. b3756_v1_RNA_4_modif_2, no gene assigned.
- MeT_16S_1516 + amet + b3851_RNA_4 <-> b3851_RNA_4_MeT_16S_1516. b3851_RNA_4_modif_1, no gene assigned.
- b3851_RNA_4_MeT_16S_1516 -> MeT_16S_1516_inact + S-Adenosyl-L-homocysteine + b3851_RNA_5 + H+. b3851_RNA_4_modif_2, no gene assigned.
- MeT_16S_1516 + amet + b3968_RNA_4 <-> b3968_RNA_4_MeT_16S_1516. b3968_RNA_4_modif_1, no gene assigned.
- b3968_RNA_4_MeT_16S_1516 -> MeT_16S_1516_inact + S-Adenosyl-L-homocysteine + b3968_RNA_5 + H+. b3968_RNA_4_modif_2, no gene assigned.
- MeT_16S_1516 + amet + b3968_v1_RNA_4 <-> b3968_v1_RNA_4_MeT_16S_1516. b3968_v1_RNA_4_modif_1, no gene assigned.
- b3968_v1_RNA_4_MeT_16S_1516 -> MeT_16S_1516_inact + S-Adenosyl-L-homocysteine + b3968_v1_RNA_5 + H+. b3968_v1_RNA_4_modif_2, no gene assigned.
- MeT_16S_1516 + amet + b4007_RNA_4 <-> b4007_RNA_4_MeT_16S_1516. b4007_RNA_4_modif_1, no gene assigned.
- b4007_RNA_4_MeT_16S_1516 -> MeT_16S_1516_inact + S-Adenosyl-L-homocysteine + b4007_RNA_5 + H+. b4007_RNA_4_modif_2, no gene assigned.
- MeT_16S_1516 + MeT_16S_1516_Prot_min_slack + 100000 MeT_16S_1516_Prot_max_slack ->. DM_MeT_16S_1516, no gene assigned.
- YggJ_mono + amet + b2591_RNA_3 <-> b2591_RNA_3_YggJ_mono. b2591_RNA_3_modif_1, no gene assigned.
- b2591_RNA_3_YggJ_mono -> YggJ_mono_inact + S-Adenosyl-L-homocysteine + b2591_RNA_4 + H+. b2591_RNA_3_modif_2, no gene assigned.
- YggJ_mono + amet + b2591_v1_RNA_3 <-> b2591_v1_RNA_3_YggJ_mono. b2591_v1_RNA_3_modif_1, no gene assigned.
- b2591_v1_RNA_3_YggJ_mono -> YggJ_mono_inact + S-Adenosyl-L-homocysteine + b2591_v1_RNA_4 + H+. b2591_v1_RNA_3_modif_2, no gene assigned.
- YggJ_mono + amet + b3278_RNA_3 <-> b3278_RNA_3_YggJ_mono. b3278_RNA_3_modif_1, no gene assigned.
- b3278_RNA_3_YggJ_mono -> YggJ_mono_inact + S-Adenosyl-L-homocysteine + b3278_RNA_4 + H+. b3278_RNA_3_modif_2, no gene assigned.
- YggJ_mono + amet + b3278_v1_RNA_3 <-> b3278_v1_RNA_3_YggJ_mono. b3278_v1_RNA_3_modif_1, no gene assigned.
- b3278_v1_RNA_3_YggJ_mono -> YggJ_mono_inact + S-Adenosyl-L-homocysteine + b3278_v1_RNA_4 + H+. b3278_v1_RNA_3_modif_2, no gene assigned.
- YggJ_mono + amet + b3756_RNA_3 <-> b3756_RNA_3_YggJ_mono. b3756_RNA_3_modif_1, no gene assigned.
- b3756_RNA_3_YggJ_mono -> YggJ_mono_inact + S-Adenosyl-L-homocysteine + b3756_RNA_4 + H+. b3756_RNA_3_modif_2, no gene assigned.
- YggJ_mono + amet + b3756_v1_RNA_3 <-> b3756_v1_RNA_3_YggJ_mono. b3756_v1_RNA_3_modif_1, no gene assigned.
- b3756_v1_RNA_3_YggJ_mono -> YggJ_mono_inact + S-Adenosyl-L-homocysteine + b3756_v1_RNA_4 + H+. b3756_v1_RNA_3_modif_2, no gene assigned.
- YggJ_mono + amet + b3851_RNA_3 <-> b3851_RNA_3_YggJ_mono. b3851_RNA_3_modif_1, no gene assigned.
- b3851_RNA_3_YggJ_mono -> YggJ_mono_inact + S-Adenosyl-L-homocysteine + b3851_RNA_4 + H+. b3851_RNA_3_modif_2, no gene assigned.
- YggJ_mono + amet + b3968_RNA_3 <-> b3968_RNA_3_YggJ_mono. b3968_RNA_3_modif_1, no gene assigned.
- b3968_RNA_3_YggJ_mono -> YggJ_mono_inact + S-Adenosyl-L-homocysteine + b3968_RNA_4 + H+. b3968_RNA_3_modif_2, no gene assigned.
- YggJ_mono + amet + b3968_v1_RNA_3 <-> b3968_v1_RNA_3_YggJ_mono. b3968_v1_RNA_3_modif_1, no gene assigned.
- b3968_v1_RNA_3_YggJ_mono -> YggJ_mono_inact + S-Adenosyl-L-homocysteine + b3968_v1_RNA_4 + H+. b3968_v1_RNA_3_modif_2, no gene assigned.
- YggJ_mono + amet + b4007_RNA_3 <-> b4007_RNA_3_YggJ_mono. b4007_RNA_3_modif_1, no gene assigned.
- b4007_RNA_3_YggJ_mono -> YggJ_mono_inact + S-Adenosyl-L-homocysteine + b4007_RNA_4 + H+. b4007_RNA_3_modif_2, no gene assigned.
- YggJ_mono + YggJ_mono_Prot_min_slack + 100000 YggJ_mono_Prot_max_slack ->. DM_YggJ_mono, no gene assigned.
- MeT_16S_1407 + amet + b2591_RNA_2 <-> b2591_RNA_2_MeT_16S_1407. b2591_RNA_2_modif_1, no gene assigned.
- b2591_RNA_2_MeT_16S_1407 -> MeT_16S_1407_inact + S-Adenosyl-L-homocysteine + b2591_RNA_3 + H+. b2591_RNA_2_modif_2, no gene assigned.
- MeT_16S_1407 + amet + b2591_v1_RNA_2 <-> b2591_v1_RNA_2_MeT_16S_1407. b2591_v1_RNA_2_modif_1, no gene assigned.
- b2591_v1_RNA_2_MeT_16S_1407 -> MeT_16S_1407_inact + S-Adenosyl-L-homocysteine + b2591_v1_RNA_3 + H+. b2591_v1_RNA_2_modif_2, no gene assigned.
- MeT_16S_1407 + amet + b3278_RNA_2 <-> b3278_RNA_2_MeT_16S_1407. b3278_RNA_2_modif_1, no gene assigned.
- b3278_RNA_2_MeT_16S_1407 -> MeT_16S_1407_inact + S-Adenosyl-L-homocysteine + b3278_RNA_3 + H+. b3278_RNA_2_modif_2, no gene assigned.
- MeT_16S_1407 + amet + b3278_v1_RNA_2 <-> b3278_v1_RNA_2_MeT_16S_1407. b3278_v1_RNA_2_modif_1, no gene assigned.
- b3278_v1_RNA_2_MeT_16S_1407 -> MeT_16S_1407_inact + S-Adenosyl-L-homocysteine + b3278_v1_RNA_3 + H+. b3278_v1_RNA_2_modif_2, no gene assigned.
- MeT_16S_1407 + amet + b3756_RNA_2 <-> b3756_RNA_2_MeT_16S_1407. b3756_RNA_2_modif_1, no gene assigned.
- b3756_RNA_2_MeT_16S_1407 -> MeT_16S_1407_inact + S-Adenosyl-L-homocysteine + b3756_RNA_3 + H+. b3756_RNA_2_modif_2, no gene assigned.
- MeT_16S_1407 + amet + b3756_v1_RNA_2 <-> b3756_v1_RNA_2_MeT_16S_1407. b3756_v1_RNA_2_modif_1, no gene assigned.
- b3756_v1_RNA_2_MeT_16S_1407 -> MeT_16S_1407_inact + S-Adenosyl-L-homocysteine + b3756_v1_RNA_3 + H+. b3756_v1_RNA_2_modif_2, no gene assigned.
- MeT_16S_1407 + amet + b3851_RNA_2 <-> b3851_RNA_2_MeT_16S_1407. b3851_RNA_2_modif_1, no gene assigned.
- b3851_RNA_2_MeT_16S_1407 -> MeT_16S_1407_inact + S-Adenosyl-L-homocysteine + b3851_RNA_3 + H+. b3851_RNA_2_modif_2, no gene assigned.
- MeT_16S_1407 + amet + b3968_RNA_2 <-> b3968_RNA_2_MeT_16S_1407. b3968_RNA_2_modif_1, no gene assigned.
- b3968_RNA_2_MeT_16S_1407 -> MeT_16S_1407_inact + S-Adenosyl-L-homocysteine + b3968_RNA_3 + H+. b3968_RNA_2_modif_2, no gene assigned.
- MeT_16S_1407 + amet + b3968_v1_RNA_2 <-> b3968_v1_RNA_2_MeT_16S_1407. b3968_v1_RNA_2_modif_1, no gene assigned.
- b3968_v1_RNA_2_MeT_16S_1407 -> MeT_16S_1407_inact + S-Adenosyl-L-homocysteine + b3968_v1_RNA_3 + H+. b3968_v1_RNA_2_modif_2, no gene assigned.
- MeT_16S_1407 + amet + b4007_RNA_2 <-> b4007_RNA_2_MeT_16S_1407. b4007_RNA_2_modif_1, no gene assigned.
- b4007_RNA_2_MeT_16S_1407 -> MeT_16S_1407_inact + S-Adenosyl-L-homocysteine + b4007_RNA_3 + H+. b4007_RNA_2_modif_2, no gene assigned.
- MeT_16S_1407 + MeT_16S_1407_Prot_min_slack + 100000 MeT_16S_1407_Prot_max_slack ->. DM_MeT_16S_1407, no gene assigned.
- MeT_16S_1402 + 2 amet + b2591_RNA_1 <-> b2591_RNA_1_MeT_16S_1402. b2591_RNA_1_modif_1, no gene assigned.
- b2591_RNA_1_MeT_16S_1402 -> MeT_16S_1402_inact + 2 S-Adenosyl-L-homocysteine + b2591_RNA_2 + 2 H+. b2591_RNA_1_modif_2, no gene assigned.
- MeT_16S_1402 + 2 amet + b2591_v1_RNA_1 <-> b2591_v1_RNA_1_MeT_16S_1402. b2591_v1_RNA_1_modif_1, no gene assigned.
- b2591_v1_RNA_1_MeT_16S_1402 -> MeT_16S_1402_inact + 2 S-Adenosyl-L-homocysteine + b2591_v1_RNA_2 + 2 H+. b2591_v1_RNA_1_modif_2, no gene assigned.
- MeT_16S_1402 + 2 amet + b3278_RNA_1 <-> b3278_RNA_1_MeT_16S_1402. b3278_RNA_1_modif_1, no gene assigned.
- b3278_RNA_1_MeT_16S_1402 -> MeT_16S_1402_inact + 2 S-Adenosyl-L-homocysteine + b3278_RNA_2 + 2 H+. b3278_RNA_1_modif_2, no gene assigned.
- MeT_16S_1402 + 2 amet + b3278_v1_RNA_1 <-> b3278_v1_RNA_1_MeT_16S_1402. b3278_v1_RNA_1_modif_1, no gene assigned.
- b3278_v1_RNA_1_MeT_16S_1402 -> MeT_16S_1402_inact + 2 S-Adenosyl-L-homocysteine + b3278_v1_RNA_2 + 2 H+. b3278_v1_RNA_1_modif_2, no gene assigned.
- MeT_16S_1402 + 2 amet + b3756_RNA_1 <-> b3756_RNA_1_MeT_16S_1402. b3756_RNA_1_modif_1, no gene assigned.
- b3756_RNA_1_MeT_16S_1402 -> MeT_16S_1402_inact + 2 S-Adenosyl-L-homocysteine + b3756_RNA_2 + 2 H+. b3756_RNA_1_modif_2, no gene assigned.
- MeT_16S_1402 + 2 amet + b3756_v1_RNA_1 <-> b3756_v1_RNA_1_MeT_16S_1402. b3756_v1_RNA_1_modif_1, no gene assigned.
- b3756_v1_RNA_1_MeT_16S_1402 -> MeT_16S_1402_inact + 2 S-Adenosyl-L-homocysteine + b3756_v1_RNA_2 + 2 H+. b3756_v1_RNA_1_modif_2, no gene assigned.
- MeT_16S_1402 + 2 amet + b3851_RNA_1 <-> b3851_RNA_1_MeT_16S_1402. b3851_RNA_1_modif_1, no gene assigned.
- b3851_RNA_1_MeT_16S_1402 -> MeT_16S_1402_inact + 2 S-Adenosyl-L-homocysteine + b3851_RNA_2 + 2 H+. b3851_RNA_1_modif_2, no gene assigned.
- MeT_16S_1402 + 2 amet + b3968_RNA_1 <-> b3968_RNA_1_MeT_16S_1402. b3968_RNA_1_modif_1, no gene assigned.
- b3968_RNA_1_MeT_16S_1402 -> MeT_16S_1402_inact + 2 S-Adenosyl-L-homocysteine + b3968_RNA_2 + 2 H+. b3968_RNA_1_modif_2, no gene assigned.
- MeT_16S_1402 + 2 amet + b3968_v1_RNA_1 <-> b3968_v1_RNA_1_MeT_16S_1402. b3968_v1_RNA_1_modif_1, no gene assigned.
- b3968_v1_RNA_1_MeT_16S_1402 -> MeT_16S_1402_inact + 2 S-Adenosyl-L-homocysteine + b3968_v1_RNA_2 + 2 H+. b3968_v1_RNA_1_modif_2, no gene assigned.
- MeT_16S_1402 + 2 amet + b4007_RNA_1 <-> b4007_RNA_1_MeT_16S_1402. b4007_RNA_1_modif_1, no gene assigned.
- b4007_RNA_1_MeT_16S_1402 -> MeT_16S_1402_inact + 2 S-Adenosyl-L-homocysteine + b4007_RNA_2 + 2 H+. b4007_RNA_1_modif_2, no gene assigned.
- MeT_16S_1402 + MeT_16S_1402_Prot_min_slack + 100000 MeT_16S_1402_Prot_max_slack ->. DM_MeT_16S_1402, no gene assigned.
- RsmC_mono + amet + b0201_v1_RNA <-> b0201_v1_RNA_RsmC_mono. b0201_v1_RNA_modif_1, no gene assigned.
- b0201_v1_RNA_RsmC_mono -> RsmC_mono_inact + S-Adenosyl-L-homocysteine + b0201_v1_RNA_1 + H+. b0201_v1_RNA_modif_2, no gene assigned.
- RsmC_mono + amet + b2591_v1_RNA <-> b2591_v1_RNA_RsmC_mono. b2591_v1_RNA_modif_1, no gene assigned.
- b2591_v1_RNA_RsmC_mono -> RsmC_mono_inact + S-Adenosyl-L-homocysteine + b2591_v1_RNA_1 + H+. b2591_v1_RNA_modif_2, no gene assigned.
- RsmC_mono + amet + b3278_RNA <-> b3278_RNA_RsmC_mono. b3278_RNA_modif_1, no gene assigned.
- b3278_RNA_RsmC_mono -> RsmC_mono_inact + S-Adenosyl-L-homocysteine + b3278_RNA_1 + H+. b3278_RNA_modif_2, no gene assigned.
- RsmC_mono + amet + b3278_v1_RNA <-> b3278_v1_RNA_RsmC_mono. b3278_v1_RNA_modif_1, no gene assigned.
- b3278_v1_RNA_RsmC_mono -> RsmC_mono_inact + S-Adenosyl-L-homocysteine + b3278_v1_RNA_1 + H+. b3278_v1_RNA_modif_2, no gene assigned.
- RsmC_mono + amet + b3756_RNA <-> b3756_RNA_RsmC_mono. b3756_RNA_modif_1, no gene assigned.
- b3756_RNA_RsmC_mono -> RsmC_mono_inact + S-Adenosyl-L-homocysteine + b3756_RNA_1 + H+. b3756_RNA_modif_2, no gene assigned.
- RsmC_mono + amet + b3756_v1_RNA <-> b3756_v1_RNA_RsmC_mono. b3756_v1_RNA_modif_1, no gene assigned.
- b3756_v1_RNA_RsmC_mono -> RsmC_mono_inact + S-Adenosyl-L-homocysteine + b3756_v1_RNA_1 + H+. b3756_v1_RNA_modif_2, no gene assigned.
- RsmC_mono + amet + b3851_RNA <-> b3851_RNA_RsmC_mono. b3851_RNA_modif_1, no gene assigned.
- b3851_RNA_RsmC_mono -> RsmC_mono_inact + S-Adenosyl-L-homocysteine + b3851_RNA_1 + H+. b3851_RNA_modif_2, no gene assigned.
- RsmC_mono + amet + b3968_RNA <-> b3968_RNA_RsmC_mono. b3968_RNA_modif_1, no gene assigned.
- b3968_RNA_RsmC_mono -> RsmC_mono_inact + S-Adenosyl-L-homocysteine + b3968_RNA_1 + H+. b3968_RNA_modif_2, no gene assigned.
- RsmC_mono + amet + b3968_v1_RNA <-> b3968_v1_RNA_RsmC_mono. b3968_v1_RNA_modif_1, no gene assigned.